Transport in an organism or community that the file does not name (part 1 of 2)
Subsystem of Cupriavidus_1 (cgj-tang/MAMBO_MCMC_run), a genome-scale metabolic model of an organism or community that the file does not name. It holds 141 reactions and 254 genes.
The model file names no subsystems; reactions are grouped by the subsystem or pathway that their identifiers have in BiGG, VMH, KEGG or MetaCyc, so a group may be only a fragment of its pathway.

1. Dipeptide transport via ABC system (met-ala), EC 3.A.1.5.-
   H2O [cytosol_0] + ATP [cytosol_0] + met-L-ala-L [extracellular_0] → ADP [cytosol_0] + Phosphate [cytosol_0] + H+ [cytosol_0] + met-L-ala-L [cytosol_0]
   Genes: ((kb|g.1152.peg.1542) or (kb|g.1152.peg.2944) or (kb|g.1152.peg.826) or (kb|g.1152.peg.4930) or (kb|g.1152.peg.6665)) or ((kb|g.1152.peg.4389) or (kb|g.1152.peg.298) or (kb|g.1152.peg.1134) or (kb|g.1152.peg.4793) or (kb|g.1152.peg.894)) or (kb|g.1152.peg.2229) or ((kb|g.1152.peg.2278) or (kb|g.1152.peg.398) or (kb|g.1152.peg.4342) or (kb|g.1152.peg.4080) or (kb|g.1152.peg.713) or (kb|g.1152.peg.2432)) or (kb|g.1152.peg.2365)

2. L-Valine-ABC transport, EC 3.6.3.22
   H2O [cytosol_0] + ATP [cytosol_0] + L-Valine [extracellular_0] → ADP [cytosol_0] + Phosphate [cytosol_0] + H+ [cytosol_0] + L-Valine [cytosol_0]
   Genes: ((kb|g.1152.peg.5612) or (kb|g.1152.peg.2606) or (kb|g.1152.peg.5667)) or ((kb|g.1152.peg.4466) or (kb|g.1152.peg.5548) or (kb|g.1152.peg.3067) or (kb|g.1152.peg.4513) or (kb|g.1152.peg.270) or (kb|g.1152.peg.5464) or (kb|g.1152.peg.2831) or (kb|g.1152.peg.2105) or (kb|g.1152.peg.1389)) or ((kb|g.1152.peg.3542) or (kb|g.1152.peg.1818) or (kb|g.1152.peg.2123) or (kb|g.1152.peg.1687) or (kb|g.1152.peg.5457) or (kb|g.1152.peg.4750) or (kb|g.1152.peg.3810) or (kb|g.1152.peg.1190) or (kb|g.1152.peg.2772) or (kb|g.1152.peg.1129) or (kb|g.1152.peg.5502) or (kb|g.1152.peg.4061) or (kb|g.1152.peg.122)) or ((kb|g.1152.peg.4205) or (kb|g.1152.peg.5189) or (kb|g.1152.peg.3251) or (kb|g.1152.peg.1699) or (kb|g.1152.peg.5642) or (kb|g.1152.peg.2317) or (kb|g.1152.peg.863) or (kb|g.1152.peg.4328) or (kb|g.1152.peg.1472) or (kb|g.1152.peg.2594) or (kb|g.1152.peg.3248) or (kb|g.1152.peg.1230)) or ((kb|g.1152.peg.6562) or (kb|g.1152.peg.5606) or (kb|g.1152.peg.2946) or (kb|g.1152.peg.2138) or (kb|g.1152.peg.4843) or (kb|g.1152.peg.81) or (kb|g.1152.peg.5105) or (kb|g.1152.peg.1827) or (kb|g.1152.peg.1400))

3. Dipeptide transport via ABC system (ala-leu), EC 3.6.3.23, 3.A.1.5.-
   H2O [cytosol_0] + ATP [cytosol_0] + Ala-Leu [extracellular_0] → ADP [cytosol_0] + Phosphate [cytosol_0] + H+ [cytosol_0] + Ala-Leu [cytosol_0]
   Genes: ((kb|g.1152.peg.1542) or (kb|g.1152.peg.2944) or (kb|g.1152.peg.826) or (kb|g.1152.peg.4930) or (kb|g.1152.peg.6665)) or ((kb|g.1152.peg.4389) or (kb|g.1152.peg.298) or (kb|g.1152.peg.1134) or (kb|g.1152.peg.4793) or (kb|g.1152.peg.894)) or (kb|g.1152.peg.2229) or ((kb|g.1152.peg.2278) or (kb|g.1152.peg.398) or (kb|g.1152.peg.4342) or (kb|g.1152.peg.4080) or (kb|g.1152.peg.713) or (kb|g.1152.peg.2432)) or (kb|g.1152.peg.2365)

4. Deoxyribose transport via ABC system, EC 3.6.3.17
   H2O [cytosol_0] + ATP [cytosol_0] + Thyminose [extracellular_0] → ADP [cytosol_0] + Phosphate [cytosol_0] + H+ [cytosol_0] + Thyminose [cytosol_0]
   Genes: (kb|g.1152.peg.5065) and (kb|g.1152.peg.5701) and (kb|g.1152.peg.5407) and unknown gene

5. Gly-Cys ABC transporters, EC 3.A.1.5.-
   H2O [cytosol_0] + ATP [cytosol_0] + Gly-Cys [extracellular_0] → ADP [cytosol_0] + Phosphate [cytosol_0] + Gly-Cys [cytosol_0]
   Genes: ((kb|g.1152.peg.1542) or (kb|g.1152.peg.2944) or (kb|g.1152.peg.826) or (kb|g.1152.peg.4930) or (kb|g.1152.peg.6665)) or ((kb|g.1152.peg.4389) or (kb|g.1152.peg.298) or (kb|g.1152.peg.1134) or (kb|g.1152.peg.4793) or (kb|g.1152.peg.894)) or (kb|g.1152.peg.2229) or ((kb|g.1152.peg.2278) or (kb|g.1152.peg.398) or (kb|g.1152.peg.4342) or (kb|g.1152.peg.4080) or (kb|g.1152.peg.713) or (kb|g.1152.peg.2432)) or (kb|g.1152.peg.2365)

6. NAD(P) transhydrogenase, EC 1.6.1.1
   NADH [cytosol_0] + NADP [cytosol_0] + 2 H+ [extracellular_0] ⇌ NAD [cytosol_0] + NADPH [cytosol_0] + 2 H+ [cytosol_0]
   Genes: ((kb|g.1152.peg.2839) or (kb|g.1152.peg.689) or (kb|g.1152.peg.5801) or (kb|g.1152.peg.233)) and ((kb|g.1152.peg.5687) or (kb|g.1152.peg.115) or (kb|g.1152.peg.2004) or (kb|g.1152.peg.321) or (kb|g.1152.peg.483) or (kb|g.1152.peg.2290) or (kb|g.1152.peg.325))

7. L-methionine R-oxide transport via ABC system
   H2O [cytosol_0] + ATP [cytosol_0] + L-methionine R-oxide [extracellular_0] → ADP [cytosol_0] + Phosphate [cytosol_0] + H+ [cytosol_0] + L-methionine R-oxide [cytosol_0]
   Genes: ((kb|g.1152.peg.1336) or (kb|g.1152.peg.5924) or (kb|g.1152.peg.427) or (kb|g.1152.peg.6339)) and ((kb|g.1152.peg.462) or (kb|g.1152.peg.5209)) and unknown gene

8. GLUt4i
   L-Glutamate [extracellular_0] + Na+ [extracellular_0] ⇌ L-Glutamate [cytosol_0] + Na+ [cytosol_0]
   Genes: (kb|g.1152.peg.5708) or ((kb|g.1152.peg.6556) or (kb|g.1152.peg.6253))

9. Vitamin ABC transport
   H2O [cytosol_0] + ATP [cytosol_0] + Vitamin B12 [extracellular_0] → ADP [cytosol_0] + Phosphate [cytosol_0] + H+ [cytosol_0] + Vitamin B12 [cytosol_0]
   Genes: unknown genes and (kb|g.1152.peg.2116)

10. methanesulfonate transport via ABC system
   H2O [cytosol_0] + ATP [cytosol_0] + methanesulfonate [extracellular_0] → ADP [cytosol_0] + Phosphate [cytosol_0] + H+ [cytosol_0] + methanesulfonate [cytosol_0]
   Genes: ((kb|g.1152.peg.4533) or (kb|g.1152.peg.1411) or (kb|g.1152.peg.5869)) and ((kb|g.1152.peg.5343) or (kb|g.1152.peg.5116) or (kb|g.1152.peg.5641) or (kb|g.1152.peg.6206) or (kb|g.1152.peg.1782)) and ((kb|g.1152.peg.1894) or (kb|g.1152.peg.6664) or (kb|g.1152.peg.5297))

11. ZN2t4
   Zn2+ [cytosol_0] + H+ [extracellular_0] + K+ [extracellular_0] ⇌ Zn2+ [extracellular_0] + H+ [cytosol_0] + K+ [cytosol_0]
   Genes: kb|g.1152.peg.5108

12. Orthophosphate-ABC transport, EC 3.6.3.27, 3.A.1.7.-, 7.3.2.1
   H2O [cytosol_0] + ATP [cytosol_0] + Phosphate [extracellular_0] ⇌ ADP [cytosol_0] + 2 Phosphate [cytosol_0] + H+ [cytosol_0]
   Genes: (kb|g.1152.peg.2731) and (kb|g.1152.peg.2783) and (kb|g.1152.peg.2879) and (kb|g.1152.peg.2632)

13. Gly-Try ABC transporters, EC 3.A.1.5.-
   H2O [cytosol_0] + ATP [cytosol_0] + Gly-Tyr [extracellular_0] → ADP [cytosol_0] + Phosphate [cytosol_0] + Gly-Tyr [cytosol_0]
   Genes: ((kb|g.1152.peg.1542) or (kb|g.1152.peg.2944) or (kb|g.1152.peg.826) or (kb|g.1152.peg.4930) or (kb|g.1152.peg.6665)) or ((kb|g.1152.peg.4389) or (kb|g.1152.peg.298) or (kb|g.1152.peg.1134) or (kb|g.1152.peg.4793) or (kb|g.1152.peg.894)) or (kb|g.1152.peg.2229) or ((kb|g.1152.peg.2278) or (kb|g.1152.peg.398) or (kb|g.1152.peg.4342) or (kb|g.1152.peg.4080) or (kb|g.1152.peg.713) or (kb|g.1152.peg.2432)) or (kb|g.1152.peg.2365)

14. Sulfate-ABC transport, EC 3.6.3.25
   H2O [cytosol_0] + ATP [cytosol_0] + Sulfate [extracellular_0] → ADP [cytosol_0] + Phosphate [cytosol_0] + Sulfate [cytosol_0] + H+ [cytosol_0]
   Genes: (kb|g.1152.peg.1399) and (kb|g.1152.peg.1601) and (kb|g.1152.peg.1509) and (kb|g.1152.peg.1006)

15. sulfate transport in via proton symport, EC 2.A.53.-.-
   Sulfate [extracellular_0] + H+ [extracellular_0] ⇌ Sulfate [cytosol_0] + H+ [cytosol_0]
   Genes: (kb|g.1152.peg.820) or (kb|g.1152.peg.6597)

16. NADH dehydrogenase (ubiquinone-8 & 3.5 protons), EC 1.6.5.3
   NADH [cytosol_0] + 4.5 H+ [cytosol_0] + Ubiquinone-8 [cytosol_0] ⇌ NAD [cytosol_0] + 3.5 H+ [extracellular_0] + Ubiquinol-8 [cytosol_0]
   Genes: (kb|g.1152.peg.277) and (kb|g.1152.peg.402) and (kb|g.1152.peg.137) and (kb|g.1152.peg.589) and (kb|g.1152.peg.788) and (kb|g.1152.peg.669) and (kb|g.1152.peg.58) and (kb|g.1152.peg.16) and (kb|g.1152.peg.394) and (kb|g.1152.peg.917) and unknown gene and (kb|g.1152.peg.885) and (kb|g.1152.peg.178) and (kb|g.1152.peg.700)

17. fumarate transport in/out via proton symport, EC 2.A.56.-.-
   H+ [extracellular_0] + Fumarate [extracellular_0] ⇌ H+ [cytosol_0] + Fumarate [cytosol_0]
   Genes: ((kb|g.1152.peg.6211) or (kb|g.1152.peg.3916)) or ((kb|g.1152.peg.4304) or (kb|g.1152.peg.1395) or (kb|g.1152.peg.496))

18. Fumarate transport via proton symport (2 H)
   2 H+ [extracellular_0] + Fumarate [extracellular_0] ⇌ 2 H+ [cytosol_0] + Fumarate [cytosol_0]
   Genes: kb|g.1152.peg.6291

19. Spermidine-ABC transport, EC 3.6.3.31
   H2O [cytosol_0] + ATP [cytosol_0] + Spermidine [extracellular_0] → ADP [cytosol_0] + Phosphate [cytosol_0] + H+ [cytosol_0] + Spermidine [cytosol_0]
   Genes: unknown gene and (kb|g.1152.peg.5718) and unknown genes and (kb|g.1152.peg.3402)

20. Galactitol transport via PEP:Pyr PTS
   Phosphoenolpyruvate [cytosol_0] + Dulcose [extracellular_0] ⇌ Pyruvate [cytosol_0] + Galactitol 1-phosphate [cytosol_0]
   Genes: unknown genes and ((kb|g.1152.peg.6524) or (kb|g.1152.peg.6575)) and unknown genes

21. Glucose-phosphotransferase (PTS) system
   D-Glucose [extracellular_0] + Phosphoenolpyruvate [cytosol_0] ⇌ Pyruvate [cytosol_0] + D-glucose-6-phosphate [cytosol_0]
   Genes: unknown genes and ((kb|g.1152.peg.6524) or (kb|g.1152.peg.6575)) and unknown gene

22. D-fructose transport via PEP:Pyr PTS
   Phosphoenolpyruvate [cytosol_0] + D-Fructose [extracellular_0] ⇌ Pyruvate [cytosol_0] + D-fructose-1-phosphate [cytosol_0]
   Genes: unknown gene and ((kb|g.1152.peg.6524) or (kb|g.1152.peg.6575)) and unknown genes

23. salicin transport via PEP:Pyr PTS
   Phosphoenolpyruvate [cytosol_0] + Salicin [extracellular_0] ⇌ Pyruvate [cytosol_0] + Salicin-6P [cytosol_0]
   Genes: unknown genes and ((kb|g.1152.peg.6524) or (kb|g.1152.peg.6575)) and unknown genes

24. mannitol transport via PEP:Pyr PTS
   Phosphoenolpyruvate [cytosol_0] + D-Mannitol [extracellular_0] ⇌ Pyruvate [cytosol_0] + D-mannitol-1-phosphate [cytosol_0]
   Genes: unknown genes and ((kb|g.1152.peg.6524) or (kb|g.1152.peg.6575)) and unknown genes

25. D-sorbitol transport via PEP:Pyr PTS
   Phosphoenolpyruvate [cytosol_0] + Sorbitol [extracellular_0] ⇌ Pyruvate [cytosol_0] + Sorbitol 6-phosphate [cytosol_0]
   Genes: unknown gene and ((kb|g.1152.peg.6524) or (kb|g.1152.peg.6575)) and unknown genes

26. D-glucosamine transport via PEP:Pyr PTS
   Phosphoenolpyruvate [cytosol_0] + GLUM [extracellular_0] ⇌ Pyruvate [cytosol_0] + D-Glucosamine phosphate [cytosol_0]
   Genes: unknown gene and ((kb|g.1152.peg.6524) or (kb|g.1152.peg.6575))

27. N-Acetyl-D-glucosamine transport via PEP:Pyr PTS
   Phosphoenolpyruvate [cytosol_0] + N-Acetyl-D-glucosamine [extracellular_0] ⇌ Pyruvate [cytosol_0] + N-Acetyl-D-glucosamine 6-phosphate [cytosol_0]
   Genes: unknown gene and (kb|g.1152.peg.6481) and ((kb|g.1152.peg.6524) or (kb|g.1152.peg.6575)) and (kb|g.1152.peg.6481)

28. trehalose transport via PEP:Pyr PTS
   Phosphoenolpyruvate [cytosol_0] + TRHL [extracellular_0] ⇌ Pyruvate [cytosol_0] + Trehalose 6-phosphate [cytosol_0]
   Genes: unknown genes and ((kb|g.1152.peg.6524) or (kb|g.1152.peg.6575)) and unknown gene

29. D-mannose transport via PEP:Pyr PTS
   Phosphoenolpyruvate [cytosol_0] + D-Mannose [extracellular_0] ⇌ Pyruvate [cytosol_0] + D-mannose-6-phosphate [cytosol_0]
   Genes: unknown genes and ((kb|g.1152.peg.6524) or (kb|g.1152.peg.6575)) and unknown gene

30. sucrose transport via PEP:Pyr PTS
   Phosphoenolpyruvate [cytosol_0] + Sucrose [extracellular_0] ⇌ Pyruvate [cytosol_0] + 6-Phosphosucrose [cytosol_0]
   Genes: unknown gene and ((kb|g.1152.peg.6524) or (kb|g.1152.peg.6575)) and unknown genes

31. maltose transport via PEP:Pyr PTS
   Phosphoenolpyruvate [cytosol_0] + Maltose [extracellular_0] ⇌ Pyruvate [cytosol_0] + maltose-6-phosphate [cytosol_0]
   Genes: unknown gene and ((kb|g.1152.peg.6524) or (kb|g.1152.peg.6575)) and unknown genes

32. arbutin transport via PEP:Pyr PTS
   Phosphoenolpyruvate [cytosol_0] + Ursin [extracellular_0] ⇌ Pyruvate [cytosol_0] + Arbutin-6P [cytosol_0]
   Genes: unknown genes and ((kb|g.1152.peg.6524) or (kb|g.1152.peg.6575)) and unknown genes

33. butanoate transport in via proton symport
   H+ [extracellular_0] + Butyrate [extracellular_0] ⇌ H+ [cytosol_0] + Butyrate [cytosol_0]
   Genes: kb|g.1152.peg.5958

34. sulfoacetate transport via ABC system
   H2O [cytosol_0] + ATP [cytosol_0] + Sulfoacetate [extracellular_0] → ADP [cytosol_0] + Phosphate [cytosol_0] + H+ [cytosol_0] + Sulfoacetate [cytosol_0]
   Genes: ((kb|g.1152.peg.4533) or (kb|g.1152.peg.1411) or (kb|g.1152.peg.5869)) and ((kb|g.1152.peg.5343) or (kb|g.1152.peg.5116) or (kb|g.1152.peg.5641) or (kb|g.1152.peg.6206) or (kb|g.1152.peg.1782)) and ((kb|g.1152.peg.1894) or (kb|g.1152.peg.6664) or (kb|g.1152.peg.5297))

35. EX_pro_L_e
   L-Proline [extracellular_0] ⇌ L-Proline [cytosol_0]
   Genes: (kb|g.1152.peg.5579) or (kb|g.1152.peg.1420)

36. L-proline transport in via proton symport
   H+ [extracellular_0] + L-Proline [extracellular_0] ⇌ H+ [cytosol_0] + L-Proline [cytosol_0]
   Genes: (kb|g.1152.peg.5579) or (kb|g.1152.peg.1420)

37. D-serine transport in/out via proton symport, EC 2.A.3.1.-
   H+ [extracellular_0] + D-Serine [extracellular_0] ⇌ H+ [cytosol_0] + D-Serine [cytosol_0]
   Genes: kb|g.1152.peg.5847

38. sn-Glycerol ABC transport, EC 3.6.3.20, 7.6.2.j
   H2O [cytosol_0] + ATP [cytosol_0] + Glycerol-3-phosphate [extracellular_0] → ADP [cytosol_0] + Phosphate [cytosol_0] + H+ [cytosol_0] + Glycerol-3-phosphate [cytosol_0]
   Genes: ((kb|g.1152.peg.2347) or (kb|g.1152.peg.1266) or (kb|g.1152.peg.3538)) or ((kb|g.1152.peg.2535) or (kb|g.1152.peg.1061) or (kb|g.1152.peg.2075)) or (kb|g.1152.peg.1226) or ((kb|g.1152.peg.1603) or (kb|g.1152.peg.2121) or (kb|g.1152.peg.2239))

39. glycerol-3-phosphate transport in via proton symport
   H+ [extracellular_0] + Glycerol-3-phosphate [extracellular_0] ⇌ H+ [cytosol_0] + Glycerol-3-phosphate [cytosol_0]
   Genes: kb|g.1152.peg.4256

40. formate dehydrogenase (quinone-8: 2 protons), EC 1.2.2.1
   Formate [cytosol_0] + 3 H+ [cytosol_0] + Ubiquinone-8 [cytosol_0] → CO2 [cytosol_0] + 2 H+ [extracellular_0] + Ubiquinol-8 [cytosol_0]
   Genes: unknown genes and (kb|g.1152.peg.5627) and (kb|g.1152.peg.5852) and (kb|g.1152.peg.2533) and (kb|g.1152.peg.5983)

41. Dipeptide transport via ABC system (cgly), EC 3.6.3.23, 3.A.1.5.-
   H2O [cytosol_0] + ATP [cytosol_0] + Cys-Gly [extracellular_0] → ADP [cytosol_0] + Phosphate [cytosol_0] + H+ [cytosol_0] + Cys-Gly [cytosol_0]
   Genes: ((kb|g.1152.peg.1542) or (kb|g.1152.peg.2944) or (kb|g.1152.peg.826) or (kb|g.1152.peg.4930) or (kb|g.1152.peg.6665)) or ((kb|g.1152.peg.4389) or (kb|g.1152.peg.298) or (kb|g.1152.peg.1134) or (kb|g.1152.peg.4793) or (kb|g.1152.peg.894)) or (kb|g.1152.peg.2229) or ((kb|g.1152.peg.2278) or (kb|g.1152.peg.398) or (kb|g.1152.peg.4342) or (kb|g.1152.peg.4080) or (kb|g.1152.peg.713) or (kb|g.1152.peg.2432)) or (kb|g.1152.peg.2365)

42. Hydrogenase (Demethylmenaquinone-8: 2 protons), EC 1.18.99.1
   2 H+ [cytosol_0] + H2 [cytosol_0] + 2-Demethylmenaquinone 8 [cytosol_0] → 2 H+ [extracellular_0] + 2-Demethylmenaquinol 8 [cytosol_0]
   Genes: (kb|g.1152.peg.860) and (kb|g.1152.peg.3901)

43. Dipeptide transport via ABC system (ala-glu), EC 3.A.1.5.-
   H2O [cytosol_0] + ATP [cytosol_0] + ala-L-glu-L [extracellular_0] → ADP [cytosol_0] + Phosphate [cytosol_0] + H+ [cytosol_0] + ala-L-glu-L [cytosol_0]
   Genes: ((kb|g.1152.peg.1542) or (kb|g.1152.peg.2944) or (kb|g.1152.peg.826) or (kb|g.1152.peg.4930) or (kb|g.1152.peg.6665)) or ((kb|g.1152.peg.4389) or (kb|g.1152.peg.298) or (kb|g.1152.peg.1134) or (kb|g.1152.peg.4793) or (kb|g.1152.peg.894)) or (kb|g.1152.peg.2229) or ((kb|g.1152.peg.2278) or (kb|g.1152.peg.398) or (kb|g.1152.peg.4342) or (kb|g.1152.peg.4080) or (kb|g.1152.peg.713) or (kb|g.1152.peg.2432)) or (kb|g.1152.peg.2365)

44. L-Methionine ABC transport, EC 3.6.3.22
   H2O [cytosol_0] + ATP [cytosol_0] + L-Methionine [extracellular_0] → ADP [cytosol_0] + Phosphate [cytosol_0] + L-Methionine [cytosol_0] + H+ [cytosol_0]
   Genes: ((kb|g.1152.peg.1336) or (kb|g.1152.peg.5924) or (kb|g.1152.peg.427) or (kb|g.1152.peg.6339)) and ((kb|g.1152.peg.462) or (kb|g.1152.peg.5209)) and unknown gene

45. Nitrate-ABC transport, EC 3.6.3.26, 7.3.2.e
   H2O [cytosol_0] + ATP [cytosol_0] + Nitrate [extracellular_0] → ADP [cytosol_0] + Phosphate [cytosol_0] + H+ [cytosol_0] + Nitrate [cytosol_0]
   Genes: (kb|g.1152.peg.4153) or (kb|g.1152.peg.5228)

46. Nitrate reductase (Menaquinol-8)
   2 H+ [cytosol_0] + Nitrate [cytosol_0] + Menaquinol 8 [cytosol_0] ⇌ H2O [cytosol_0] + 2 H+ [extracellular_0] + Nitrite [cytosol_0] + Menaquinone 8 [cytosol_0]
   Genes: (((kb|g.1152.peg.1198) or (kb|g.1152.peg.6691)) and ((kb|g.1152.peg.1205) or (kb|g.1152.peg.6293)) and ((kb|g.1152.peg.6543) or (kb|g.1152.peg.1222)) and ((kb|g.1152.peg.1946) or (kb|g.1152.peg.6262))) or (kb|g.1152.peg.499) or ((kb|g.1152.peg.4566) or (kb|g.1152.peg.4822)) or (kb|g.1152.peg.4646)

47. nitrite transport in via proton symport
   H+ [extracellular_0] + Nitrite [extracellular_0] ⇌ H+ [cytosol_0] + Nitrite [cytosol_0]
   Genes: (kb|g.1152.peg.4193) or (kb|g.1152.peg.6627) or (kb|g.1152.peg.739) or (kb|g.1152.peg.1762) or (kb|g.1152.peg.1712) or (kb|g.1152.peg.670) or (kb|g.1152.peg.6640) or (kb|g.1152.peg.1902)

48. Hydrogenase (menaquinone8: 2 protons), EC 1.18.99.1
   2 H+ [cytosol_0] + H2 [cytosol_0] + Menaquinone 8 [cytosol_0] → 2 H+ [extracellular_0] + Menaquinol 8 [cytosol_0]
   Genes: (kb|g.1152.peg.860) and (kb|g.1152.peg.3901)

49. cytochrome oxidase bd (menaquinol-8: 2 protons)
   0.5 O2 [cytosol_0] + 2 H+ [cytosol_0] + Menaquinol 8 [cytosol_0] → H2O [cytosol_0] + 2 H+ [extracellular_0] + Menaquinone 8 [cytosol_0]
   Genes: ((kb|g.1152.peg.1275) or (kb|g.1152.peg.813) or (kb|g.1152.peg.4994)) or ((kb|g.1152.peg.1826) or (kb|g.1152.peg.113) or (kb|g.1152.peg.4083)) or ((kb|g.1152.peg.4708) or (kb|g.1152.peg.372) or (kb|g.1152.peg.1664)) or ((kb|g.1152.peg.4886) or (kb|g.1152.peg.1557) or (kb|g.1152.peg.513)) or (kb|g.1152.peg.3617) or (kb|g.1152.peg.2156) or (kb|g.1152.peg.3735)

50. nitrate transport in via proton symport
   H+ [extracellular_0] + Nitrate [extracellular_0] ⇌ H+ [cytosol_0] + Nitrate [cytosol_0]
   Genes: (kb|g.1152.peg.4193) or (kb|g.1152.peg.6627) or (kb|g.1152.peg.739) or (kb|g.1152.peg.1762) or (kb|g.1152.peg.1712) or (kb|g.1152.peg.670) or (kb|g.1152.peg.6640) or (kb|g.1152.peg.1902)

51. Nitrate reductase (Ubiquinol-8), EC 1.7.99.4
   2 H+ [cytosol_0] + Nitrate [cytosol_0] + Ubiquinol-8 [cytosol_0] → H2O [cytosol_0] + 2 H+ [extracellular_0] + Nitrite [cytosol_0] + Ubiquinone-8 [cytosol_0]
   Genes: (((kb|g.1152.peg.1198) or (kb|g.1152.peg.6691)) and ((kb|g.1152.peg.1205) or (kb|g.1152.peg.6293)) and ((kb|g.1152.peg.6543) or (kb|g.1152.peg.1222)) and ((kb|g.1152.peg.1946) or (kb|g.1152.peg.6262))) or (kb|g.1152.peg.499) or unknown genes and (kb|g.1152.peg.252) and unknown gene) or (kb|g.1152.peg.4646)

52. transport of (r)-3-hydroxybutanoate [extraorganism-cytosol](passive)
   (R)-3-Hydroxybutanoate [extracellular_0] ⇌ (R)-3-Hydroxybutanoate [cytosol_0]
   Genes: kb|g.1152.peg.2814

53. Xanthine ion-coupled transport, EC 2.A.40.-.-
   H+ [extracellular_0] + XAN [extracellular_0] ⇌ H+ [cytosol_0] + XAN [cytosol_0]
   Genes: (kb|g.1152.peg.4000) or (kb|g.1152.peg.5030)

54. Dipeptide transport via ABC system (gly-asp), EC 3.6.3.23
   H2O [cytosol_0] + ATP [cytosol_0] + gly-asp-L [extracellular_0] → ADP [cytosol_0] + Phosphate [cytosol_0] + H+ [cytosol_0] + gly-asp-L [cytosol_0]
   Genes: ((kb|g.1152.peg.1542) or (kb|g.1152.peg.2944) or (kb|g.1152.peg.826) or (kb|g.1152.peg.4930) or (kb|g.1152.peg.6665)) or ((kb|g.1152.peg.4389) or (kb|g.1152.peg.298) or (kb|g.1152.peg.1134) or (kb|g.1152.peg.4793) or (kb|g.1152.peg.894)) or (kb|g.1152.peg.2229) or ((kb|g.1152.peg.2278) or (kb|g.1152.peg.398) or (kb|g.1152.peg.4342) or (kb|g.1152.peg.4080) or (kb|g.1152.peg.713) or (kb|g.1152.peg.2432)) or (kb|g.1152.peg.2365)

55. hexanesulfonate transport via ABC system
   H2O [cytosol_0] + ATP [cytosol_0] + hexanesulfonate [extracellular_0] → ADP [cytosol_0] + Phosphate [cytosol_0] + H+ [cytosol_0] + hexanesulfonate [cytosol_0]
   Genes: ((kb|g.1152.peg.4533) or (kb|g.1152.peg.1411) or (kb|g.1152.peg.5869)) and ((kb|g.1152.peg.5343) or (kb|g.1152.peg.5116) or (kb|g.1152.peg.5641) or (kb|g.1152.peg.6206) or (kb|g.1152.peg.1782)) and ((kb|g.1152.peg.1894) or (kb|g.1152.peg.6664) or (kb|g.1152.peg.5297))

56. Na+/malate symporter
   L-Malate [extracellular_0] + Na+ [extracellular_0] ⇌ L-Malate [cytosol_0] + Na+ [cytosol_0]
   Genes: kb|g.1152.peg.1855

57. L-malate transport in via proton symport, EC 2.A.56.-.-
   H+ [extracellular_0] + L-Malate [extracellular_0] ⇌ H+ [cytosol_0] + L-Malate [cytosol_0]
   Genes: (kb|g.1152.peg.1855) or ((kb|g.1152.peg.6211) or (kb|g.1152.peg.3916))

58. Malate transport via proton symport (2 H)
   2 H+ [extracellular_0] + L-Malate [extracellular_0] ⇌ 2 H+ [cytosol_0] + L-Malate [cytosol_0]
   Genes: kb|g.1152.peg.6291

59. succinate transport via proton symport (2 H)
   Succinate [extracellular_0] + 2 H+ [extracellular_0] ⇌ Succinate [cytosol_0] + 2 H+ [cytosol_0]
   Genes: kb|g.1152.peg.6291

60. succinate transporter in/out via proton symport, EC 2.A.56.-.-
   Succinate [extracellular_0] + H+ [extracellular_0] ⇌ Succinate [cytosol_0] + H+ [cytosol_0]
   Genes: ((kb|g.1152.peg.6211) or (kb|g.1152.peg.3916)) or ((kb|g.1152.peg.4304) or (kb|g.1152.peg.1395) or (kb|g.1152.peg.496))

61. cytochrome oxidase bo3 (ubiquinol-8: 2.5 protons)
   0.5 O2 [cytosol_0] + 2.5 H+ [cytosol_0] + Ubiquinol-8 [cytosol_0] → H2O [cytosol_0] + 2.5 H+ [extracellular_0] + Ubiquinone-8 [cytosol_0]
   Genes: ((kb|g.1152.peg.4886) or (kb|g.1152.peg.1557) or (kb|g.1152.peg.513)) or ((kb|g.1152.peg.1275) or (kb|g.1152.peg.813) or (kb|g.1152.peg.4994)) or unknown genes and (kb|g.1152.peg.3735) and (kb|g.1152.peg.3617) and unknown gene) or ((kb|g.1152.peg.1826) or (kb|g.1152.peg.113) or (kb|g.1152.peg.4083)) or unknown genes and (kb|g.1152.peg.2156)) or ((kb|g.1152.peg.4708) or (kb|g.1152.peg.372) or (kb|g.1152.peg.1664))

62. cytochrome-c oxidase (H+/e- = 2), EC 1.9.3.1
   0.5 O2 [cytosol_0] + 6 H+ [cytosol_0] + 2 Cytochrome c2+ [cytosol_0] ⇌ H2O [cytosol_0] + 4 H+ [extracellular_0] + 2 Cytochrome c3+ [cytosol_0]
   Genes: unknown gene and (kb|g.1152.peg.6124) and (kb|g.1152.peg.6631) and (kb|g.1152.peg.6578)

63. Thiosulfate-ABC transport, EC 3.6.3.25, 7.3.2.d
   H2O [cytosol_0] + ATP [cytosol_0] + H2S2O3 [extracellular_0] → ADP [cytosol_0] + Phosphate [cytosol_0] + H+ [cytosol_0] + H2S2O3 [cytosol_0]
   Genes: (kb|g.1152.peg.1509) or (kb|g.1152.peg.1601)

64. PHEt6, EC 2.A.3.1.-
   L-Phenylalanine [extracellular_0] + H+ [extracellular_0] ⇌ L-Phenylalanine [cytosol_0] + H+ [cytosol_0]
   Genes: unknown gene and ((kb|g.1152.peg.4998) or (kb|g.1152.peg.5856))

65. glycine transport in/out via proton symport, EC 2.A.3.1.-
   Glycine [extracellular_0] + H+ [extracellular_0] ⇌ Glycine [cytosol_0] + H+ [cytosol_0]
   Genes: kb|g.1152.peg.5847

66. Dipeptide transport via ABC system (ala-his), EC 3.6.3.23, 3.A.1.5.-
   H2O [cytosol_0] + ATP [cytosol_0] + Ala-His [extracellular_0] → ADP [cytosol_0] + Phosphate [cytosol_0] + H+ [cytosol_0] + Ala-His [cytosol_0]
   Genes: ((kb|g.1152.peg.1542) or (kb|g.1152.peg.2944) or (kb|g.1152.peg.826) or (kb|g.1152.peg.4930) or (kb|g.1152.peg.6665)) or ((kb|g.1152.peg.4389) or (kb|g.1152.peg.298) or (kb|g.1152.peg.1134) or (kb|g.1152.peg.4793) or (kb|g.1152.peg.894)) or (kb|g.1152.peg.2229) or ((kb|g.1152.peg.2278) or (kb|g.1152.peg.398) or (kb|g.1152.peg.4342) or (kb|g.1152.peg.4080) or (kb|g.1152.peg.713) or (kb|g.1152.peg.2432)) or (kb|g.1152.peg.2365)

67. acetoacetate transport via proton symport
   H+ [extracellular_0] + Acetoacetate [extracellular_0] ⇌ H+ [cytosol_0] + Acetoacetate [cytosol_0]
   Genes: kb|g.1152.peg.5958

68. Gly-Leu ABC transporters, EC 3.A.1.5.-
   H2O [cytosol_0] + ATP [cytosol_0] + Gly-Leu [extracellular_0] → ADP [cytosol_0] + Phosphate [cytosol_0] + Gly-Leu [cytosol_0]
   Genes: ((kb|g.1152.peg.1542) or (kb|g.1152.peg.2944) or (kb|g.1152.peg.826) or (kb|g.1152.peg.4930) or (kb|g.1152.peg.6665)) or ((kb|g.1152.peg.4389) or (kb|g.1152.peg.298) or (kb|g.1152.peg.1134) or (kb|g.1152.peg.4793) or (kb|g.1152.peg.894)) or (kb|g.1152.peg.2229) or ((kb|g.1152.peg.2278) or (kb|g.1152.peg.398) or (kb|g.1152.peg.4342) or (kb|g.1152.peg.4080) or (kb|g.1152.peg.713) or (kb|g.1152.peg.2432)) or (kb|g.1152.peg.2365)